Inositol phosphate metabolism in an organism or community that the file does not name
Subsystem of Model Exported from COBRA Toolbox (WalhoutLab/eFPA), a genome-scale metabolic model of an organism or community that the file does not name. It holds 31 reactions and 36 genes.

1. RC07324, EC 5.5.1.4
   alpha-D-Glucose 6-phosphate -> 1D-myo-Inositol 3-phosphate  (cytoplasm)
   Genes: inos-1

2. RC01187, EC 3.1.3.25
   H2O + 1D-myo-Inositol 3-phosphate -> Phosphate + myo-Inositol  (cytoplasm)
   Genes: ttx-7 or gpap-1

3. RC01802, EC 2.7.8.11
   myo-Inositol + CDP diacylglycerol <-> H+ + CMP + Phosphatidylinositol  (cytoplasm)
   Genes: pisy-1

4. RC03361, EC 2.7.1.67
   ATP + Phosphatidylinositol -> H+ + ADP + 1-Phosphatidyl-1D-myo-inositol 4-phosphate  (cytoplasm)
   Genes: C56A3.8 or ZC8.6 or Y75B8A.24 or pifk-1

5. RC05795, EC 2.7.1.154
   ATP + 1-Phosphatidyl-1D-myo-inositol 4-phosphate -> H+ + ADP + phosphatidylinositol-3,4-bisphosphate  (cytoplasm)
   Genes: piki-1

6. RC07299, EC 3.1.3.66
   H2O + phosphatidylinositol-3,4-bisphosphate -> Phosphate + 1-Phosphatidyl-1D-myo-inositol 3-phosphate  (cytoplasm)
   Genes: R01H10.7

7. RC05802, EC 2.7.1.150
   ATP + 1-Phosphatidyl-1D-myo-inositol 3-phosphate -> H+ + ADP + 1-phosphatidyl-1D-myo-inositol 3,5-bisphosphate(5-)  (cytoplasm)
   Genes: ppk-3

8. RC12124, EC 3.1.3.-
   H2O + 1-phosphatidyl-1D-myo-inositol 3,5-bisphosphate(5-) -> Phosphate + 1-Phosphatidyl-1D-myo-inositol 3-phosphate  (cytoplasm)
   Genes: C34B7.2

9. RC03363, EC 3.1.3.64
   H2O + 1-Phosphatidyl-1D-myo-inositol 3-phosphate -> Phosphate + Phosphatidylinositol  (cytoplasm)
   Genes: mtm-3

10. RC03362, EC 2.7.1.137
   ATP + Phosphatidylinositol -> H+ + ADP + 1-Phosphatidyl-1D-myo-inositol 3-phosphate  (cytoplasm)
   Genes: vps-34

11. DMN0054
   1-Phosphatidyl-1D-myo-inositol 3-phosphate ->  (cytoplasm)
   Genes: NA

12. RC03332, EC 3.1.4.11
   H2O + Phosphatidylinositol -> H+ + diacylglycerol (phospholipids) + 1D-myo-Inositol 1-phosphate  (cytoplasm)
   Genes: plc-1 or plc-2 or plc-3 or plc-4 or egl-8

13. RC01185, EC 3.1.3.25
   H2O + 1D-myo-Inositol 1-phosphate -> Phosphate + myo-Inositol  (cytoplasm)
   Genes: ttx-7 or gpap-1

14. RC10951, EC 2.7.1.150
   ATP + Phosphatidylinositol -> H+ + ADP + 1-Phosphatidyl-1D-myo-inositol 5-phosphate  (cytoplasm)
   Genes: ppk-3

15. RC05803, EC 2.7.1.149
   ATP + 1-Phosphatidyl-1D-myo-inositol 5-phosphate -> H+ + ADP + phosphatidylinositol 4,5-bisphosphate  (cytoplasm)
   Genes: ppk-2

16. RC04404, EC 3.1.3.36
   H2O + phosphatidylinositol 4,5-bisphosphate -> Phosphate + 1-Phosphatidyl-1D-myo-inositol 4-phosphate  (cytoplasm)
   Genes: inpp-1 or ocrl-1 or unc-26

17. RC03469, EC 2.7.1.68
   ATP + 1-Phosphatidyl-1D-myo-inositol 4-phosphate -> H+ + ADP + phosphatidylinositol 4,5-bisphosphate  (cytoplasm)
   Genes: ppk-1

18. RC04545, EC 2.7.1.153
   ATP + phosphatidylinositol 4,5-bisphosphate -> H+ + ADP + phosphatidylinositol-3,4,5-trisphosphate  (cytoplasm)
   Genes: age-1 and aap-1

19. RC04513, EC 3.1.3.67
   H2O + phosphatidylinositol-3,4,5-trisphosphate -> Phosphate + phosphatidylinositol 4,5-bisphosphate  (cytoplasm)
   Genes: daf-18

20. RC03435, EC 3.1.4.11
   H2O + phosphatidylinositol 4,5-bisphosphate -> H+ + diacylglycerol (phospholipids) + 1D-myo-Inositol 1,4,5-trisphosphate  (cytoplasm)
   Genes: plc-1 or plc-2 or plc-3 or plc-4 or egl-8

21. RC03394, EC 3.1.3.56
   H2O + 1D-myo-Inositol 1,4,5-trisphosphate -> Phosphate + 1D-myo-Inositol 1,4-bisphosphate  (cytoplasm)
   Genes: C01B10.3 or ipp-5

22. RC03393, EC 3.1.3.57
   H2O + 1D-myo-Inositol 1,4-bisphosphate -> Phosphate + 1D-myo-Inositol 4-phosphate  (cytoplasm)
   Genes: ND

23. RC01186, EC 3.1.3.25
   H2O + 1D-myo-Inositol 4-phosphate -> Phosphate + myo-Inositol  (cytoplasm)
   Genes: ttx-7 or gpap-1

24. RC10065, EC 2.7.1.151
   2 ATP + 1D-myo-Inositol 1,4,5-trisphosphate <-> 2 H+ + 2 ADP + 1D-myo-Inositol 1,3,4,5,6-pentakisphosphate  (cytoplasm)
   Genes: impk-1

25. DMN1004
   1D-myo-Inositol 1,3,4,5,6-pentakisphosphate ->  (cytoplasm)
   Genes: NA

26. RC03433, EC 2.7.1.127
   ATP + 1D-myo-Inositol 1,4,5-trisphosphate <-> H+ + ADP + 1D-myo-Inositol 1,3,4,5-tetrakisphosphate  (cytoplasm)
   Genes: lfe-2

27. RC03430, EC 3.1.3.56
   H2O + 1D-myo-Inositol 1,3,4,5-tetrakisphosphate -> Phosphate + 1D-myo-Inositol 1,3,4-trisphosphate  (cytoplasm)
   Genes: C01B10.3 or ipp-5

28. DMN1007
   1D-myo-Inositol 1,3,4-trisphosphate ->  (cytoplasm)
   Genes: NA

29. RC08981, EC 3.1.3.78
   H2O + phosphatidylinositol 4,5-bisphosphate -> Phosphate + 1-Phosphatidyl-1D-myo-inositol 5-phosphate  (cytoplasm)
   Genes: Y71H2AM.2

30. RC10928, EC 3.1.3.95
   H2O + 1-phosphatidyl-1D-myo-inositol 3,5-bisphosphate(5-) -> Phosphate + 1-Phosphatidyl-1D-myo-inositol 5-phosphate  (cytoplasm)
   Genes: mtm-1 or mtm-3 or mtm-6

31. DMN0055
   phosphatidylinositol-3,4-bisphosphate ->  (cytoplasm)
   Genes: NA

Genes: pisy-1, inos-1, ttx-7, gpap-1, C56A3.8, ZC8.6, Y75B8A.24, pifk-1, vps-34, piki-1, ppk-1, inpp-1, ocrl-1, unc-26, ppk-2, age-1, aap-1, plc-1, plc-2, plc-3, plc-4, egl-8, C01B10.3, ipp-5, daf-18, Y71H2AM.2, ND, impk-1, lfe-2, R01H10.7, ppk-3, C34B7.2, mtm-1, mtm-3, mtm-6, NA